Organism: Rattus norvegicus
Category: Metabolic

## Summary
A triglyceride (TG, triacylglycerol, TAG, or triacylglyceride) is an ester derived from glycerol and three fatty acids. Triglycerides are the main constituents of body fat in humans and other animals, as well as vegetable fat. They are also present in the blood to enable the bidirectional transference of adipose fat and blood glucose from the liver, and are a major component of human skin oils (Wikipedia). De novo biosynthesis of triglycerides is also known as the phosphatidic acid pathway, and it is mainly associated with the liver and adipose tissue. All membrane-localized enzymes are coloured dark green in the image. First, dihydroxyacetone phosphate (or glycerone phosphate) from glycolysis is used by the cytosolic enzyme glycerol-3-phosphate dehydrogenase [NAD(+)] to synthesize sn-glycerol 3-phosphate. Second, the mitochondrial outer membrane enzyme glycerol-3-phosphate acyltransferase esterifies an acyl-group to the sn-1 position of sn-glycerol 3-phosphate to form 1-acyl-sn-glycerol 3-phosphate (lysophosphatidic acid or LPA). The next three steps are localized to the endoplasmic reticulum membrane. The enzyme 1-acyl-sn-glycerol-3-phosphate acyltransferase converts LPA into phosphatidic acid (1,2-diacyl-sn-glycerol 3-phosphate) by esterifying an acyl-group to the sn-2 position of the glycerol backbone. Next, magnesium-dependent phosphatidate phosphatase catalyzes the conversion of phosphatidic acid into diacylglycerol. Last, the enzyme diacylglycerol O-acyltransferase synthesizes triacylglycerol from diacylglycerol and a fatty acyl-CoA.

## Steps
1. NADH + Dihydroxyacetone phosphate + Hydrogen Ion => NAD + Glycerol 3-phosphate; catalysed by Glycerol-3-phosphate dehydrogenase [NAD(+)], cytoplasmic (Gpd1l)
2. Octanoyl-CoA + Glycerol 3-phosphate => Coenzyme A + LPA(8:0/0:0); catalysed by Glycerol-3-phosphate acyltransferase 2, mitochondrial (Gpat2)
3. Transport: LPA(8:0/0:0) [Mitochondrial Outer Membrane] => LPA(8:0/0:0) [Endoplasmic Reticulum Membrane]
4. LPA(8:0/0:0) + Anteisopentadecanoyl-CoA => Coenzyme A + PA(8:0/a-15:0); catalysed by 1-acylglycerol-3-phosphate O-acyltransferase 1
5. Water + PA(8:0/a-15:0) => DG(8:0/a-15:0/0:0) + Phosphate; catalysed by Lipin 2
6. Isooctadecanoyl-CoA + DG(8:0/a-15:0/0:0) => Coenzyme A + TG(8:0/a-15:0/i-18:0); catalysed by Diacylglycerol O-acyltransferase (Dgat1)

## Linked pathways
Glycolysis via Dihydroxyacetone phosphate

## Proteins
Glycerol-3-phosphate dehydrogenase [NAD(+)] (Gpd1l, D3ZAP9); Glycerol-3-phosphate acyltransferase 2, mitochondrial (Gpat2, D3ZI76); 1-acylglycerol-3-phosphate O-acyltransferase 1; Lipin 2; Diacylglycerol O-acyltransferase 1 (Dgat1, Q9ERM3)

## Metabolites
Anteisopentadecanoyl-CoA; Coenzyme A; DG(8:0/a-15:0/0:0); Dihydroxyacetone phosphate; Glycerol 3-phosphate; Hydrogen Ion; Isooctadecanoyl-CoA; LPA(8:0/0:0); NAD; NADH; Octanoyl-CoA; PA(8:0/a-15:0); Phosphate; TG(8:0/a-15:0/i-18:0); Water

Pathway: De Novo Triacylglycerol Biosynthesis TG(8:0/a-15:0/i-18:0) (SMP0106534, PW107575)